One subsystem of AGORA2 Escherichia coli KTE74, a genome-scale metabolic model of Escherichia coli KTE74, version 2.01: 21 reactions and 24 genes.

reaction | equation | compartment | EC | gene rule | PMID
Lysine biosynthesis AAA pathway 2/AcetylCoA to Lysine | N2-Acetyl-L-aminoadipyl-delta-phosphate + Nicotinamide adenine dinucleotide phosphate - reduced → N2-Acetyl-L-aminoadipate semialdehyde + Nicotinamide adenine dinucleotide phosphate + hydrogenphosphate | cytosol | - | WP_000799956.1 or WP_001289165.1 or A1UK_RS05190 | -
N2-(D-1-carboxylethyl)-L-lysine:NADP+ oxidoreductase (L-lysine-forming) | Water + Lysopine + Nicotinamide adenine dinucleotide phosphate ⇌ proton + L-lysine + Nicotinamide adenine dinucleotide phosphate - reduced + Pyruvate | cytosol | - | WP_001571012.1 or A1UK_RS21070 | -
Lysine 2,3-aminomutase (EC 5.4.3.2) | L-lysine ⇌ (3S)-3,6-Diaminohexanoate | cytosol | 5.4.3.2 | A1UK_RS01020 | -
lysine decarboxylase | proton + L-lysine → 1,5-Diaminopentane + Carbon dioxide | cytosol | 4.1.1.18 | (WP_000978648.1 or WP_001295380.1) or A1UK_RS01340 or A1UK_RS21995 | -
Cadaverine aminotranferase | 1,5-Diaminopentane + 2-Oxoglutarate → L-glutamate + Water + proton + Piperideine | cytosol | - | - | -
5-aminopentanoate:2-oxoglutarate aminotransferase | 5-Aminopentanoate + 2-Oxoglutarate ⇌ L-glutamate + 5-Oxopentanoate | cytosol | 2.6.1.48 | - | -
succinyldiaminopimelate transaminase | 2-Oxoglutarate + N-Succinyl-LL-2,6-diaminoheptanedioate ⇌ L-glutamate + N-Succinyl-2-L-amino-6-oxoheptanedioate | cytosol | 2.6.1.17 | 1182681.3.3880_8.peg | -
glutarate-semialdehyde:NAD+ oxidoreductase | Water + Nicotinamide adenine dinucleotide + 5-Oxopentanoate ⇌ Glutarate + 2 proton + Nicotinamide adenine dinucleotide - reduced | cytosol | 1.2.1.20 | - | -
glutaryl-CoA synthetase | ATP + Coenzyme A + Glutarate → ADP + glutaryl-CoA(5-) + hydrogenphosphate | cytosol | 6.2.1.6 | - | -
Piperideine dehydrogenase | 2 Water + Nicotinamide adenine dinucleotide + Piperideine → 5-Aminopentanoate + proton + Nicotinamide adenine dinucleotide - reduced | cytosol | 1.5.1 | - | -
Lysine racemase | L-lysine ⇌ D-lysine | cytosol | - | A1UK_RS10805 or A1UK_RS02815 | -
D-2,6-Diaminohexanoic acid 5,6-aminomutase | D-lysine ⇌ 2,5-Diaminohexanoate | cytosol | - | WP_000045305.1 | -
4-hydroxy-tetrahydrodipicolinate synthase | L-Aspartate 4-semialdehyde + Pyruvate ⇌ 4-hydroxy-tetrahydrodipicolinate + Water + proton | cytosol | - | 1182681.3.2845.peg | -
4-hydroxy-tetrahydrodipicolinate reductase | 4-hydroxy-tetrahydrodipicolinate + proton + Nicotinamide adenine dinucleotide - reduced ⇌ Water + Nicotinamide adenine dinucleotide + 2,3,4,5-Tetrahydrodipicolinate | cytosol | - | 1182681.3.173.peg | -
tetrahydrodipicolinate succinylase | Water + Succinyl-CoA + 2,3,4,5-Tetrahydrodipicolinate → Coenzyme A + N-Succinyl-2-L-amino-6-oxoheptanedioate | cytosol | 2.3.1.117 | 1182681.3.323.peg | -
N-acetyl-L,L-diaminopimelate deacetylase | Water + N6-Acetyl-LL-2,6-diaminoheptanedioate ⇌ LL-2,6-Diaminoheptanedioate + Acetate | cytosol | 3.5.1.47 | 1182681.3.4404_17.peg | -
diaminopimelate epimerase | LL-2,6-Diaminoheptanedioate ⇌ meso-2,6-Diaminoheptanedioate | cytosol | 5.1.1.7 | A1UK_RS03060 or WP_016242426.1 | -
diaminopimelate decarboxylase | meso-2,6-Diaminoheptanedioate + proton → Carbon dioxide + L-lysine | cytosol | 4.1.1.20 | 1182681.3.2525_21.peg or 1182681.3.4417_22.peg | -
HMR 6975 | S-Adenosyl-L-methionine + Peptidyl-L-lysine → Protein N6-Methyl-L-Lysine + S-Adenosyl-L-homocysteine | cytosol | 2.1.1.43 | A1UK_RS11365 | -
S-Adenosyl-L-Methionine:Cytochrome-C-L-Lysine N6-Methyltransferase | Protein N6-Methyl-L-Lysine + S-Adenosyl-L-methionine → Protein N6,N6-dimethyl-L-lysine + S-Adenosyl-L-homocysteine | cytosol | 2.1.1.43 | A1UK_RS11365 | -
succinyl-diaminopimelate desuccinylase | Water + N-Succinyl-LL-2,6-diaminoheptanedioate → LL-2,6-Diaminoheptanedioate + Succinate | cytosol | 3.5.1.18 | 1182681.3.2838.peg | -

Genes: 1182681.3.173.peg, 1182681.3.2845.peg, WP_000799956.1, WP_001289165.1, A1UK_RS05190, WP_001571012.1, A1UK_RS21070, WP_000045305.1, 1182681.3.4404_17.peg, 1182681.3.2525_21.peg, 1182681.3.4417_22.peg, A1UK_RS03060, WP_016242426.1, A1UK_RS11365, A1UK_RS01020, WP_000978648.1, WP_001295380.1, A1UK_RS01340, A1UK_RS21995, A1UK_RS10805, A1UK_RS02815, 1182681.3.2838.peg, 1182681.3.3880_8.peg, 1182681.3.323.peg

Subsystem: Lysine metabolism